Pathway: Ether lipid metabolism - Pectobacterium carotovorum subsp. carotovorum PC1
KEGG pathway pct00565
Organism: Pectobacterium carotovorum subsp. carotovorum PC1 (Prokaryotes > Bacteria > Enterobacteria > Pectobacterium)
The steps and any description are KEGG's general ones. This genome's genes are matched to them by orthology.
Class: Metabolism > Lipid metabolism

Reactions:
  O-1-Alk-1-enyl-2-acyl-sn-glycero-3-phosphoethanolamine => 1-(1-Alkenyl)-sn-glycero-3-phosphoethanolamine. O-1-Alk-1-enyl-2-acyl-sn-glycero-3-phosphoethanolamine + H2O <=> 1-(1-Alkenyl)-sn-glycero-3-phosphoethanolamine + Carboxylate (R07379, EC 3.1.1.4). Catalysed by phospholipase A1/A2: PC1_3965.
  1-Radyl-2-acyl-sn-glycero-3-phosphocholine => 1-Organyl-2-lyso-sn-glycero-3-phosphocholine. 1-Radyl-2-acyl-sn-glycero-3-phosphocholine + H2O <=> 1-Organyl-2-lyso-sn-glycero-3-phosphocholine + Carboxylate (R07387, EC 3.1.1.4). Catalysed by phospholipase A1/A2: PC1_3965.
